import in Arabidopsis thaliana
Subsystem of Arnold2014_fum2_Cntl_Loopless_tpt2 (HAHerrmann/FluxSamplingCol0Fum2), a genome-scale metabolic model of Arabidopsis thaliana. It holds 8 reactions.

reaction | equation | compartment | EC | gene rule | PMID
Import Pi | 3 H2O, water [cytosol] + 3 ATP [cytosol] → Orthophosphate [chloroplast] + 2 H+, proton [chloroplast] + 3 ADP [cytosol] + 3 Orthophosphate [cytosol] | several | - | - | - Closed in the default model.
Import NO3 | 2 H2O, water + 2 ATP → Nitrate + 2 ADP + 2 H+, proton + 2 Orthophosphate | cytosol | - | - | -
Import SO4 | 3 H2O, water + 3 ATP → 3 H+, proton + 3 ADP + Sulfate + 3 Orthophosphate | cytosol | - | - | - Closed in the default model.
Boundary reactions, chloroplast, leaves the system: Photon.
Boundary reactions, cytosol, leaves the system: CO2, carbon dioxide; H2O, water; Ammonia.
Boundary reactions, cytosol, closed by default: Hydrogen sulfide.